Pathway: Porphyrin metabolism - Glutamicibacter sp. M10
KEGG pathway glm00860
Organism: Glutamicibacter sp. M10 (Prokaryotes > Bacteria > Actinomycetota > Glutamicibacter)
The steps and any description are KEGG's general ones. This genome's genes are matched to them by orthology.
Only part of this genome's gene assignments is listed here.
Class: Metabolism > Metabolism of cofactors and vitamins

Porphyrins are a group of chemical compounds with the backbone ring structure consisting of four linked pyrrole units. Metal complexes of porphyrins, as well as those of corrinoids with the one-carbon shorter ring structure, play important biological roles. They include iron-containing heme, magnesium-containing chlorophyll, nickel-containing coenzyme F430 and cobalt-containing cobamide (such as vitamin B12 coenzyme) as shown in this map.

Heme biosynthesis, plants and bacteria, glutamate => heme (module M00121, partly present):
Step 1: L-Glutamate => L-Glutamyl-tRNA(Glu). tRNA(Glu) + L-Glutamate + ATP <=> L-Glutamyl-tRNA(Glu) + Diphosphate + AMP (R05578, EC 6.1.1.17). Catalysed by glutamyl-tRNA synthetase: gluQRS (N6V40_00935), gltX (N6V40_12860).
Step 2: L-Glutamyl-tRNA(Glu) => (S)-4-Amino-5-oxopentanoate. Reaction R04109.
Step 3: (S)-4-Amino-5-oxopentanoate => 5-Aminolevulinate. 5-Aminolevulinate <=> (S)-4-Amino-5-oxopentanoate (R02272, EC 5.4.3.8). Catalysed by glutamate-1-semialdehyde 2,1-aminomutase: hemL (N6V40_08950).
Step 4: 5-Aminolevulinate => Porphobilinogen. 2 5-Aminolevulinate <=> Porphobilinogen + 2 H2O (R00036, EC 4.2.1.24). Catalysed by porphobilinogen synthase: hemB (N6V40_08945).
Step 5: Porphobilinogen => Hydroxymethylbilane. 4 Porphobilinogen + H2O <=> Hydroxymethylbilane + 4 Ammonia (R00084, EC 2.5.1.61). Catalysed by hydroxymethylbilane synthase: hemC (N6V40_08930).
Step 6: Hydroxymethylbilane => Uroporphyrinogen III. Reaction R03165.
Step 7: Uroporphyrinogen III => Coproporphyrinogen III. Uroporphyrinogen III <=> Coproporphyrinogen III + 4 CO2 (R03197, EC 4.1.1.37). Catalysed by uroporphyrinogen decarboxylase: hemE (N6V40_08910).
Step 8: Coproporphyrinogen III => Protoporphyrinogen IX. Reaction R03220 or R06895.
Step 9: Protoporphyrinogen IX => Protoporphyrin. Protoporphyrinogen IX + 3 Oxygen <=> Protoporphyrin + 3 Hydrogen peroxide (R03222, EC 1.3.3.4). Catalysed by protoporphyrinogen/coproporphyrinogen III oxidase: hemG (N6V40_08915).
Step 10: Protoporphyrin => Heme. Reaction R00310.

Siroheme biosynthesis, glutamyl-tRNA => siroheme (module M00846, partly present):
Step 1: L-Glutamyl-tRNA(Glu) => (S)-4-Amino-5-oxopentanoate. Reaction R04109.
Step 2: (S)-4-Amino-5-oxopentanoate => 5-Aminolevulinate. Reaction R02272 (hemL), as in step 3 of module M00121.
Step 3: 5-Aminolevulinate => Porphobilinogen. Reaction R00036 (hemB), as in step 4 of module M00121.
Step 4: Porphobilinogen => Hydroxymethylbilane. Reaction R00084 (hemC), as in step 5 of module M00121.
Step 5: Hydroxymethylbilane => Uroporphyrinogen III. Reaction R03165.
Step 6: Uroporphyrinogen III => Precorrin 2. 2 S-Adenosyl-L-methionine + Uroporphyrinogen III <=> 2 S-Adenosyl-L-homocysteine + Precorrin 2 (R03194, EC 2.1.1.107). Catalysed by uroporphyrin-III C-methyltransferase / precorrin-2 dehydrogenase / sirohydrochlorin ferrochelatase: cobA (N6V40_06020); uroporphyrin-III C-methyltransferase: cobA (N6V40_10565).
Step 7: Precorrin 2 => Sirohydrochlorin. Precorrin 2 + NAD+ <=> Sirohydrochlorin + NADH + H+ (R03947, EC 1.3.1.76). Catalysed by uroporphyrin-III C-methyltransferase / precorrin-2 dehydrogenase / sirohydrochlorin ferrochelatase: cobA.
Step 8: Sirohydrochlorin => Siroheme. Siroheme + 2 H+ <=> Fe2+ + Sirohydrochlorin (R02864, EC 4.99.1.4). Catalysed by uroporphyrin-III C-methyltransferase / precorrin-2 dehydrogenase / sirohydrochlorin ferrochelatase: cobA.

Further reactions:
Coproporphyrinogen III => Coproporphyrin III. Coproporphyrinogen III + 3 Oxygen <=> Coproporphyrin III + 3 Hydrogen peroxide (R04178, EC 1.3.3.15). Catalysed by protoporphyrinogen/coproporphyrinogen III oxidase: hemG.
Uroporphyrinogen I => Coproporphyrinogen I. Uroporphyrinogen I <=> Coproporphyrinogen I + 4 CO2 (R04972, EC 4.1.1.37). Catalysed by uroporphyrinogen decarboxylase: hemE.
